Methylglyoxal Metabolism|Glycerolipid and Glycerophospholipid Metabolism in Bacteria|Entner-Doudoroff Pathway|Pyruvate metabolism II: acetyl-CoA, acetogenesis from pyruvate in an organism or community that the file does not name
Subsystem of MEint1953Balanced (celawson87/reverseEcology), a genome-scale metabolic model of an organism or community that the file does not name. It holds 6 reactions and 7 genes.

1. aldehyde dehydrogenase (glyoxylate, NAD)
   H2O + NAD + Glyoxalate <=> 2 H+ + NADH + Oxalate  (cytoplasm)
   Genes: kb|g.236103.CDS.1122 or kb|g.236103.CDS.960 or kb|g.236103.CDS.1357 or kb|g.236103.CDS.300 or kb|g.236103.CDS.2089 or kb|g.236103.CDS.1039 or kb|g.236103.CDS.381

2. Imidazole acetaldehyde:NAD+ oxidoreductase, EC 1.2.1.3
   H2O + NAD + Imidazole acetaldehyde => 2 H+ + NADH + 4-Imidazoleacetate  (cytoplasm)
   Genes: kb|g.236103.CDS.1122 or kb|g.236103.CDS.960 or kb|g.236103.CDS.1357 or kb|g.236103.CDS.300 or kb|g.236103.CDS.2089 or kb|g.236103.CDS.1039 or kb|g.236103.CDS.381

3. Acetaldehyde:NAD+ oxidoreductase, EC 1.2.1.3, 1.2.1.5
   H2O + NAD + Acetaldehyde => 2 H+ + NADH + Acetate  (cytoplasm)
   Genes: kb|g.236103.CDS.1122 or kb|g.236103.CDS.960 or kb|g.236103.CDS.1357 or kb|g.236103.CDS.300 or kb|g.236103.CDS.2089 or kb|g.236103.CDS.1039 or kb|g.236103.CDS.381

4. 4-Aminobutyraldehyde:NAD+ oxidoreductase, EC 1.2.1.3
   H2O + NADP + 4-Aminobutanal => 2 H+ + NADPH + GABA  (cytoplasm)
   Genes: kb|g.236103.CDS.1122 or kb|g.236103.CDS.960 or kb|g.236103.CDS.1357 or kb|g.236103.CDS.300 or kb|g.236103.CDS.2089 or kb|g.236103.CDS.1039 or kb|g.236103.CDS.381

5. aldehyde dehydrogenase (aminoacetaldehyde, NAD)
   H2O + NAD + Aminoacetaldehyde => 2 H+ + NADH + Glycine  (cytoplasm)
   Genes: kb|g.236103.CDS.1122 or kb|g.236103.CDS.960 or kb|g.236103.CDS.1357 or kb|g.236103.CDS.300 or kb|g.236103.CDS.2089 or kb|g.236103.CDS.1039 or kb|g.236103.CDS.381

6. D-Glyceraldehyde:NAD+ oxidoreductase, EC 1.2.1.3
   H2O + NAD + D-Glyceraldehyde => 2 H+ + NADH + Glycerate  (cytoplasm)
   Genes: kb|g.236103.CDS.1122 or kb|g.236103.CDS.960 or kb|g.236103.CDS.1357 or kb|g.236103.CDS.300 or kb|g.236103.CDS.2089 or kb|g.236103.CDS.1039 or kb|g.236103.CDS.381

Genes: kb|g.236103.CDS.1122, kb|g.236103.CDS.960, kb|g.236103.CDS.1357, kb|g.236103.CDS.300, kb|g.236103.CDS.2089, kb|g.236103.CDS.1039, kb|g.236103.CDS.381